bsubtilis (hollowjellyfish0405/GEM-Analysis-gapseq-AlphaGEM-Zebrafish): PWY-8448
Organism: an organism or community that the file does not name
8 reactions and 1 gene.

reaction | equation | compartment | EC | gene rule | PMID
rxn00849_c0: D-Alanine:2-oxoglutarate aminotransferase | 2-Oxoglutarate + D-Alanine <-> Pyruvate + D-Glutamate | cytosol | 2.6.1.21, 2.6.1.10 | sp_O07597_O07597 | -
rxn01156_c0: D-Phenylalanine:2-oxoglutarate aminotransferase | 2-Oxoglutarate + D-Phenylalanine <-> D-Glutamate + Phenylpyruvate | cytosol | 2.6.1.21, 2.6.1.10 | sp_O07597_O07597 | -
rxn03426_c0: D-Aspartate:2-oxoglutarate aminotransferase | 4-Hydroxy-2-oxoglutarate + D-Aspartate <-> Oxaloacetate + 4-Hydroxy-L-glutamate | cytosol | 2.6.1.21, 2.6.1.10 | sp_O07597_O07597 | -
rxn06168_c0: D-Ornithine:2-oxoglutarate aminotransferase | D-Ornithine + 2-Oxo acid <-> H+ + 2-Oxo-5-aminovalerate + D-Amino acid | cytosol | 2.6.1.21, 2.6.1.10 | sp_O07597_O07597 | -
rxn06281_c0: D-Arginine:2-oxoglutarate aminotransferase | 2-Oxo acid + D-Arginine <-> H+ + 2-Oxo-5-guanidinopentanoate + D-Amino acid | cytosol | 2.6.1.21, 2.6.1.10 | sp_O07597_O07597 | -
rxn11968_c0: D-Lysine:2-oxocarboxylate aminotransferase | D-Lysine + 2-Oxo acid <-> H+ + D-Amino acid + 2-Oxo-6-aminocaproate | cytosol | 2.6.1.21, 2.6.1.10 | sp_O07597_O07597 | -
rxn11943_c0: D-Lysine:2-oxoglutarate aminotransferase | 2-Oxoglutarate + D-Lysine <-> L-Glutamate + 2-Oxo-6-aminocaproate | cytosol | 2.6.1.21, 2.6.1.10 | sp_O07597_O07597 | -
rxn06302_c0: D-Alanine:2-oxoglutarate aminotransferase | D-Alanine + Crosslinked peptideglycan <-> Murein | cytosol | 2.6.1.21, 2.6.1.10 | sp_O07597_O07597 | -